Phycisphaera-mikurensis (paromita98/RECONSTRUCTION-OF-GENOME-SCALE-METABOLIC-MODEL): L-threonine degradation V
Organism: Phycisphaera mikurensis
3 reactions and 1 gene.

1. 3-methyl-2-oxobutanoate:NAD+ oxidoreductase (CoA-mehtylpropanoylating) (rxn00899_c0), EC 1.2.1.25
   NAD + CoA + 3-Methyl-2-oxobutanoate => CO2 + NADH + Isobutyryl-CoA  (cytosol)
   Genes: NC_017080_1_31477_30476
   KEGG R01210; MetaNetX MNXR102173

2. 4-methyl-2-oxopentanoate:NAD+ oxidoreductase (CoA-mehtylpropanoylating) (rxn01207_c0), EC 1.2.1.25
   NAD + CoA + 4MOP => CO2 + NADH + Isovaleryl-CoA  (cytosol)
   Genes: NC_017080_1_31477_30476
   KEGG R01651; MetaNetX MNXR102172

3. (S)-3-methyl-2-oxopentanoate:NAD+ 2-oxidoreductase (CoA-methylbutanoylating) (rxn02269_c0), EC 1.2.1.25
   NAD + CoA + 3MOP => CO2 + NADH + 2-Methylbutyryl-CoA  (cytosol)
   Genes: NC_017080_1_31477_30476
   MetaNetX MNXR102174